AAA028G02_SEED_model (joshamilton/Hamilton_acI_2017): Lysine biosynthesis
Organism: an organism or community that the file does not name
4 reactions and 3 genes.
The model file names no subsystems; reactions are grouped by the subsystem or pathway that their identifiers have in BiGG, VMH, KEGG or MetaCyc, so a group may be only a fragment of its pathway.

1. LL-2,6-Diaminoheptanedioate 2-epimerase (rxn01974_c0), EC 5.1.1.7
   LL-2,6-Diaminopimelate <=> meso-2,6-Diaminopimelate  (cytosol_0)
   Genes: AAA028G02_CDS_2148

2. meso-2,6-Diaminoheptanedioate carboxy-lyase (rxn00313_c0), EC 4.1.1.20
   H+ + meso-2,6-Diaminopimelate => CO2 + L-Lysine  (cytosol_0)
   Genes: AAA028G02_CDS_2661

3. Succinyl-CoA:2,3,4,5-tetrahydropyridine-2,6-dicarboxylate (rxn03031_c0), EC 2.3.1.117
   CoA + N-Succinyl-L-2-amino-6-oxopimelate => Succinyl-CoA + H2O + tetrahydrodipicolinate  (cytosol_0)
   Genes: AAA028G02_CDS_2480

4. rxn03012 (rxn03012_c0), EC 3.5.99.-
   L-2-Amino-6-oxopimelate => H+ + H2O + tetrahydrodipicolinate  (cytosol_0)
   Genes: unknown gene